A KEGG organism pathway
Organism: Corynebacterium diphtheriae C7 (beta) (Prokaryotes > Bacteria > Actinomycetota > Corynebacterium)
Genes are placed on KEGG's reference pathway by orthology. The organism may not use every step.

Interactions and regulation (reference wiring, genes placed by orthology):
- Key: -> activation, -| inhibition, => induced expression, =| repressed expression, --- binding, -+- dissociation, ..> indirect effect, -/- lost interaction, ... state change.
- iscS -> sseA/sseC/sseB
- CDC7B_0436 [moaD] --- thiF/moeZ
- iscS -> thiF/moeZ

Genes:
- iscS (CDC7B_0991): cysteine desulfurase [K04487; EC 2.8.1.7]
- sseA (CDC7B_0603): putative thiosulfate sulfurtransferase [K01011; EC 2.8.1.1, 2.8.1.2]
- sseC (CDC7B_1266): thiosulfate sulfurtransferase [K01011; EC 2.8.1.1, 2.8.1.2]
- sseB (CDC7B_2073): thiosulfate sulfurtransferase [K01011; EC 2.8.1.1, 2.8.1.2]
- trmU (CDC7B_0993): tRNA (5-methylaminomethyl-2-thiouridylate)-methyltransferase [K00566; EC 2.8.1.13]
- moaA (CDC7B_0450): molybdenum cofactor biosynthesis protein [K03639; EC 4.1.99.22]
- CDC7B_0436: hypothetical protein [K03636]
- thiF (CDC7B_0032): thiamine biosynthesis protein [K21147; EC 2.7.7.80, 2.7.7.-, 2.8.1.11, 2.8.1.-]
- moeZ (CDC7B_0434): molybdopterin biosynthesis protein [K21147; EC 2.7.7.80, 2.7.7.-, 2.8.1.11, 2.8.1.-]
- moaC (CDC7B_0448): molybdenum cofactor biosynthesis protein [K03637; EC 4.6.1.17]

Name of this pathway: Sulfur relay system - Corynebacterium diphtheriae C7 (beta)
KEGG pathway cds04122
Class: Genetic Information Processing > Folding, sorting and degradation

Ubiquitin and ubiquitin-like proteins (Ubls) are signalling messengers that control many cellular functions, such as cell proliferation, apoptosis, and DNA repair. It is suggested that Ub-protein modification evolved from prokaryotic sulfurtransfer systems. Molybdenum cofactor (Moco) and thiamin are sulfur-containing cofactors whose biosynthesis includes a key sulfur transfer step that uses unique sulfur carrier proteins, MoaD and ThiS. Ubiquitin, MoaD, and ThiS are all structurally related proteins whose C-termini are activated through adenylation by homologous E1-like enzymes. s2T biosynthesis may share similar chemistry with Moco and thiamin synthesis. In Saccharomyces cerevisiae, Urm1 and Uba4 function as part of a ubl protein conjugation system, though they have sequence homology to bacterial sulfur-transfer enzymes and the ability to function in sulfur transfer.
